Reactions with no subsystem in Ruegeria pomeroyi (part 3 of 3)
Subsystem of Silicibacter_pomeroyi_DSS-3_SEED_model (yw595/SEED), a genome-scale metabolic model of Ruegeria pomeroyi. It holds 526 reactions and 312 genes.

337. O-Phospho-4-hydroxy-L-threonine phospho-lyase (adding water) (rxn03446), EC 4.2.3.1
   H2O + 4-(Phosphonooxy)-threonine -> Phosphate + H+ + 4-Hydroxy-L-threonine  (cytosol)
   Genes: peg.3891

338. Imidazole acetaldehyde:NAD+ oxidoreductase (rxn02853), EC 1.2.1.3
   H2O + NAD + Imidazole acetaldehyde <-> NADH + 2 H+ + 4-Imidazoleacetate  (cytosol)
   Genes: (peg.153) or (peg.272) or (peg.3077) or (peg.3357) or (peg.362)

339. Guanosine-3',5'-bis(diphosphate) 3'-pyrophosphohydrolase (rxn00242), EC 3.1.7.2
   H2O + Guanosine 3',5'-bis(diphosphate) -> PPi + GDP  (cytosol)
   Genes: peg.3576

340. xylose isomerase (rxn00223), EC 5.3.1.5
   D-Glucose <-> D-Fructose  (cytosol)
   Genes: peg.762

341. cytochrome oxidase bo3 (ubiquinol-8: 2.5 protons) (rxn10113)
   0.5 O2 [cytosol] + 2.5 H+ [cytosol] + Ubiquinol-8 [cytosol] -> H2O [cytosol] + 2.5 H+ [extracellular] + Ubiquinone-8 [cytosol]
   Genes: (peg.1132 and peg.1133) or (peg.1242)

342. anteisopentadecanoyl-Phosphatidylglycerophosphate phosphohydrolase (rxn10269), EC 3.1.3.27
   H2O + Dianteisopentadecanoylphosphatidylglycerophosphate -> Phosphate + H+ + Dianteisopentadecanoylphosphatidylglycerol  (cytosol)
   Genes: peg.2357

343. Orthophosphate-ABC transport (rxn05145), EC 3.6.3.27, 3.A.1.7.-, 7.3.2.1
   H2O [cytosol] + ATP [cytosol] + Phosphate [extracellular] <-> ADP [cytosol] + 2 Phosphate [cytosol] + H+ [cytosol]
   Genes: peg.2472 and peg.2473 and peg.2475 and peg.2474

344. 3-Oxooctodecanoyl-ACP:malonyl-[acyl-carrier-protein] C-acyltransferase (decarboxylating) (rxn05460), EC 2.3.1.0
   H+ + hexadecanoyl-acp + Malonyl-acyl-carrierprotein- -> CO2 + ACP + 3-Oxooctodecanoyl-ACP  (cytosol)
   Genes: peg.2584 and peg.2884

345. 3-Hydroxyoctodecanoyl-ACP:NADP+ oxidoreductase (rxn05461), EC 1.1.1.0
   NADPH + H+ + 3-Oxooctodecanoyl-ACP <-> NADP + 3-Hydroxyoctodecanoyl-ACP  (cytosol)
   Genes: peg.2588

346. trans-Octodec-2-enoyl-ACP hydro-lyase (rxn05462), EC 4.2.1.0
   3-Hydroxyoctodecanoyl-ACP <-> H2O + trans-Octodec-2-enoyl-ACP  (cytosol)
   Genes: peg.2080

347. trans-Octodec-2-enoyl-ACP:NAD+ oxidoreductase (A-specific) (rxn05464), EC 1.3.1.0
   NADH + H+ + trans-Octodec-2-enoyl-ACP -> NAD + Octodecanoyl-ACP  (cytosol)
   Genes: (peg.2405) or (peg.435)

348. (S)-3-Hydroxytetradecanoyl-CoA hydro-lyase (rxn03241), EC 4.2.1.17
   (S)-3-Hydroxytetradecanoyl-CoA <-> H2O + (2E)-Tetradecenoyl-CoA  (cytosol)
   Genes: (peg.2288) or (peg.400) or (peg.676) or (peg.681) or (peg.966)

349. Dipeptide transport via ABC system (gly-met) (rxn05535), EC 3.6.3.23, 3.A.1.5.-
   H2O [cytosol] + ATP [cytosol] + Gly-Met [extracellular] -> ADP [cytosol] + Phosphate [cytosol] + H+ [cytosol] + Gly-Met [cytosol]
   Genes: (peg.1954 and peg.1955) or (peg.3985)

350. Gly-Try ABC transporters (rxn12851), EC 3.A.1.5.-
   H2O [cytosol] + ATP [cytosol] + Gly-Tyr [extracellular] -> ADP [cytosol] + Phosphate [cytosol] + Gly-Tyr [cytosol]
   Genes: (peg.1954 and peg.1955) or (peg.3985)

351. (S)-Hydroxyhexanoyl-CoA:NAD+ oxidoreductase (rxn03249), EC 1.1.1.35
   NAD + (S)-Hydroxyhexanoyl-CoA <-> NADH + H+ + 3-Oxohexanoyl-CoA  (cytosol)
   Genes: (peg.2986) or (peg.3354)

352. NADH dehydrogenase (ubiquinone-8 & 3.5 protons) (rxn10122), EC 1.6.5.3
   NADH [cytosol] + 4.5 H+ [cytosol] + Ubiquinone-8 [cytosol] <-> NAD [cytosol] + 3.5 H+ [extracellular] + Ubiquinol-8 [cytosol]
   Genes: peg.3414 and peg.3415 and peg.3416 and peg.3417 and peg.3418 and peg.3421 and peg.3423 and peg.3425 and peg.3428 and peg.3431 and peg.3433 and peg.3435 and peg.3436 and peg.3437

353. LYSt3r (rxn05305)
   L-Lysine [cytosol] + H+ [extracellular] <-> L-Lysine [extracellular] + H+ [cytosol]
   Genes: (peg.2512) or (peg.2724) or (peg.3091) or (peg.3279) or (peg.3582) or (peg.4062) or (peg.971)

354. 4-aminobutanal:NAD+ 1-oxidoreductase (rxn01851), EC 1.2.1.3
   H2O + NAD + 4-Aminobutanal <-> NADH + 2 H+ + GABA  (cytosol)
   Genes: (peg.153) or (peg.272) or (peg.3077) or (peg.3357) or (peg.362)

355. 4-Aminobutyraldehyde:NAD+ oxidoreductase (rxn01459), EC 1.2.1.3
   H2O + NADP + 4-Aminobutanal <-> NADPH + 2 H+ + GABA  (cytosol)
   Genes: (peg.153) or (peg.272) or (peg.3077) or (peg.3357) or (peg.362)

356. FACOAL140(ISO) (rxn05247), EC 6.2.1.3
   ATP + CoA + H+ + fa1 -> PPi + AMP + fa1coa  (cytosol)
   Genes: (peg.1859) or (peg.2930) or (peg.380)

357. Dipeptide transport via ABC system (ala-his) (rxn05543), EC 3.6.3.23, 3.A.1.5.-
   H2O [cytosol] + ATP [cytosol] + Ala-His [extracellular] -> ADP [cytosol] + Phosphate [cytosol] + H+ [cytosol] + Ala-His [cytosol]
   Genes: (peg.1954 and peg.1955) or (peg.3985)

358. Ureidoglycolate amidohydrolase (decarboxylating) (rxn00327), EC 3.5.1.116, 3.5.3.19
   H2O + 2 H+ + Ureidoglycolate -> CO2 + 2 NH3 + Glyoxalate  (cytosol)
   Genes: peg.805

359. chlorideion transport out via diffusion (rxn10473)
   Cl- [extracellular] <-> Cl- [cytosol]
   Genes: peg.1623

360. Biotin ABC transporter (rxn05223)
   H2O [cytosol] + ATP [cytosol] + BIOT [extracellular] -> ADP [cytosol] + Phosphate [cytosol] + H+ [cytosol] + BIOT [cytosol]
   Genes: (peg.2614) or (peg.3204)

361. (S)-Ureidoglycolate:NAD+ oxidoreductase (rxn02102), EC 1.1.1.154
   NAD + Ureidoglycolate <-> NADH + H+ + Oxalurate  (cytosol)
   Genes: peg.3560

362. (S)-Ureidoglycolate:NADP+ oxidoreductase (rxn02103), EC 1.1.1.154
   NADP + Ureidoglycolate <-> NADPH + H+ + Oxalurate  (cytosol)
   Genes: peg.3560

363. Dipeptide transport via ABC system (gly-glu) (rxn05534)
   H2O [cytosol] + ATP [cytosol] + gly-glu-L [extracellular] -> ADP [cytosol] + Phosphate [cytosol] + H+ [cytosol] + gly-glu-L [cytosol]
   Genes: (peg.1954 and peg.1955) or (peg.3985)

364. Spermidine-ABC transport (rxn05175), EC 3.6.3.31
   H2O [cytosol] + ATP [cytosol] + Spermidine [extracellular] -> ADP [cytosol] + Phosphate [cytosol] + H+ [cytosol] + Spermidine [cytosol]
   Genes: peg.2016 and peg.2017 and peg.2018 and peg.2019 and peg.3296 and peg.3297 and peg.3298 and peg.3299

365. (S)-3-Hydroxyhexadecanoyl-CoA hydro-lyase (rxn03240), EC 4.2.1.17
   (S)-3-Hydroxyhexadecanoyl-CoA <-> H2O + (2E)-Hexadecenoyl-CoA  (cytosol)
   Genes: (peg.2288) or (peg.400) or (peg.676) or (peg.681) or (peg.966)

366. D-Xylose-ABC transport (rxn05167)
   H2O [cytosol] + ATP [cytosol] + Xylose [extracellular] -> ADP [cytosol] + Phosphate [cytosol] + H+ [cytosol] + Xylose [cytosol]
   Genes: peg.793 and peg.794 and peg.795

367. Gly-Leu ABC transporters (rxn12849), EC 3.A.1.5.-
   H2O [cytosol] + ATP [cytosol] + Gly-Leu [extracellular] -> ADP [cytosol] + Phosphate [cytosol] + Gly-Leu [cytosol]
   Genes: (peg.1954 and peg.1955) or (peg.3985)

368. (R)-3-Hydroxybutanoate:NAD+ oxidoreductase (rxn00992), EC 1.1.1.30
   NAD + (R)-3-Hydroxybutanoate <-> NADH + H+ + Acetoacetate  (cytosol)
   Genes: (peg.1435) or (peg.2331) or (peg.2722)

369. phosphatidylglycerol phosphate phosphatase (n-C14:1) (rxn09103), EC 3.1.3.27
   H2O + Phosphatidylglycerophosphate ditetradec-7-enoyl -> Phosphate + H+ + Phosphatidylglycerol ditetradec-7-enoyl  (cytosol)
   Genes: peg.2357

370. L-Aspartate-ABC transport (rxn05152), EC 3.6.3.21
   H2O [cytosol] + ATP [cytosol] + L-Aspartate [extracellular] -> ADP [cytosol] + Phosphate [cytosol] + L-Aspartate [cytosol] + H+ [cytosol]
   Genes: peg.3126 and peg.3127 and peg.3128 and peg.3129

371. Urea-1-carboxylate amidohydrolase (rxn00002), EC 3.5.1.54
   H2O + 3 H+ + Allophanate -> 2 CO2 + 2 NH3  (cytosol)
   Genes: peg.4109 and peg.4110

372. NAD kinase (dTTP) (rxn10060), EC 2.7.1.23
   NAD + TTP <-> NADP + dTDP  (cytosol)
   Genes: peg.3005

373. rhamnosyltransferase I (LPS core biosynthesis) (rxn09225)
   dTDP-rhamnose + kdo-phospho-heptosyl-phospho-heptosyl-heptosyl-kdo2-lipidA <-> dTDP + inner core oligosaccharide lipid A  (cytosol)
   Genes: INITIALGAPFILLING

374. glucosyltransferase I (LPS core synthesis) (rxn08618), EC 2.4.1.-
   UDP-glucose + inner core oligosaccharide lipid A <-> UDP + glucosyl-inner core oligosaccharide lipid A  (cytosol)
   Genes: INITIALGAPFILLING

375. galactosyltransferase I (LPS core synthesis) (rxn08583), EC 2.4.1.-
   UDP-glucose + glucosyl-inner core oligosaccharide lipid A <-> UDP + galactosyl-glucosyl-inner core oligosaccharide lipid A  (cytosol)
   Genes: INITIALGAPFILLING

376. glucosyltransferase II (LPS core synthesis) (rxn08619), EC 2.4.1.-
   UDP-glucose + galactosyl-glucosyl-inner core oligosaccharide lipid A <-> UDP + glucosyl-galactosyl-glucosyl-inner core oligosaccharide lipid A  (cytosol)
   Genes: INITIALGAPFILLING

377. glucosyltransferase III (LPS core synthesis) (rxn08620), EC 2.4.1.-
   UDP-glucose + glucosyl-galactosyl-glucosyl-inner core oligosaccharide lipid A <-> UDP + glucosyl-glucosyl-galactosyl-glucosyl-inner core oligosaccharide lipid A  (cytosol)
   Genes: INITIALGAPFILLING

378. heptosyltransferase IV (LPS core synthesis) (rxn08713), EC 2.4.1.56
   ADP-L-glycero-D-manno-heptose + glucosyl-glucosyl-galactosyl-glucosyl-inner core oligosaccharide lipid A <-> ADP + core oligosaccharide lipid A  (cytosol)
   Genes: INITIALGAPFILLING

379. salicylate,NADH:oxygen oxidoreductase (rxn04724), EC 1.14.13.1
   NADH + O2 + 2 H+ + 3-Methylsalicylate -> H2O + NAD + CO2 + 3-Methylcatechol  (cytosol)
   Genes: peg.3526

380. Manganese-ABC transport (rxn05149), EC 3.6.3.35, 3.A.1.15.-, 7.2.2.c
   H2O [cytosol] + ATP [cytosol] + Mn2+ [extracellular] -> ADP [cytosol] + Phosphate [cytosol] + Mn2+ [cytosol] + H+ [cytosol]
   Genes: peg.3227 and peg.3229 and peg.3230 and peg.3231

381. Butanoyl-CoA:oxygen 2-oxidoreductase (rxn00872), EC 1.3.3.6
   FAD + Butyryl-CoA <-> Crotonyl-CoA + FADH2  (cytosol)
   Genes: (peg.1120) or (peg.1196) or (peg.3445)

382. molybdate transport via ABC system (rxn05619), EC 3.6.3.29, 3.A.1.8.-
   H2O [cytosol] + ATP [cytosol] + Molybdate [extracellular] -> ADP [cytosol] + Phosphate [cytosol] + H+ [cytosol] + Molybdate [cytosol]
   Genes: peg.602 and peg.603 and peg.604

383. Lead (Pb+2) ABC transporter (rxn10344)
   H2O [cytosol] + ATP [cytosol] + Pb [cytosol] -> ADP [cytosol] + Phosphate [cytosol] + H+ [cytosol] + Pb [extracellular]
   Genes: (peg.260) or (peg.697)

384. (S)-3-Hydroxyhexadecanoyl-CoA:NAD+ oxidoreductase (rxn03239), EC 1.1.1.35
   NAD + (S)-3-Hydroxyhexadecanoyl-CoA <-> NADH + H+ + 3-Oxopalmitoyl-CoA  (cytosol)
   Genes: (peg.2986) or (peg.3354)

385. salicylate,NADH:oxygen oxidoreductase (1-hydroxylating, (rxn00589), EC 1.14.13.1
   NADH + O2 + 2 H+ + SALC -> H2O + NAD + CO2 + Catechol  (cytosol)
   Genes: peg.3526

386. Dipeptide transport via ABC system (ala-asp) (rxn05533), EC 3.6.3.23, 3.A.1.5.-
   H2O [cytosol] + ATP [cytosol] + ala-L-asp-L [extracellular] -> ADP [cytosol] + Phosphate [cytosol] + H+ [cytosol] + ala-L-asp-L [cytosol]
   Genes: (peg.1954 and peg.1955) or (peg.3985)

387. sn-Glycerol ABC transport (rxn05158), EC 3.6.3.20, 7.6.2.j
   H2O [cytosol] + ATP [cytosol] + Glycerol-3-phosphate [extracellular] -> ADP [cytosol] + Phosphate [cytosol] + H+ [cytosol] + Glycerol-3-phosphate [cytosol]
   Genes: peg.1080 and peg.1081 and peg.1082 and peg.1083

388. isohexadecanoyl-Phosphatidylglycerophosphate phosphohydrolase (rxn10270), EC 3.1.3.27
   H2O + Diisohexadecanoylphosphatidylglycerophosphate -> Phosphate + H+ + Diisohexadecanoylphosphatidylglycerol  (cytosol)
   Genes: peg.2357

389. ATP:nicotinamide-nucleotide adenylyltransferase (rxn00105), EC 2.7.7.18
   ATP + Nicotinamide ribonucleotide <-> NAD + PPi  (cytosol)
   Genes: peg.847

390. FACOAL160(ISO) (rxn05250), EC 6.2.1.3
   ATP + CoA + H+ + fa6 -> PPi + AMP + fa6coa  (cytosol)
   Genes: (peg.1859) or (peg.2930) or (peg.380)

391. glutathione:NADP+ oxidoreductase (rxn00086), EC 1.8.1.7
   NADP + 2 GSH <-> NADPH + H+ + Oxidized glutathione  (cytosol)
   Genes: peg.1739

392. potassium transport out via proton antiport (rxn05596), EC 2.A.37.-.-
   H+ [extracellular] + K+ [cytosol] <-> H+ [cytosol] + K+ [extracellular]
   Genes: (peg.1764) or (peg.2348 and peg.2349)

393. (R)-Glycerate:NADP+ oxidoreductase (rxn01281), EC 1.1.1.60
   NADP + Glycerate <-> NADPH + H+ + Tartronate semialdehyde  (cytosol)
   Genes: (peg.2960) or (peg.730)

394. (S)-Hydroxyoctanoyl-CoA:NAD+ oxidoreductase (rxn03246), EC 1.1.1.35
   NAD + (S)-Hydroxyoctanoyl-CoA <-> NADH + H+ + 3-Oxooctanoyl-CoA  (cytosol)
   Genes: (peg.2986) or (peg.3354)

395. FACOAL150(anteiso) (rxn05248), EC 6.2.1.3
   ATP + CoA + H+ + fa4 -> PPi + AMP + fa4coa  (cytosol)
   Genes: (peg.1859) or (peg.2930) or (peg.380)

396. (S)-3-hydroxyacyl-CoA:NAD+ oxidoreductase (rxn04750), EC 1.1.1.35
   NAD + (3S)-3-Hydroxyadipyl-CoA <-> NADH + H+ + 3-Oxoadipyl-CoA  (cytosol)
   Genes: (peg.2986) or (peg.3354)

397. (S)-3-Hydroxydodecanoyl-CoA:NAD+ oxidoreductase (rxn03242), EC 1.1.1.35
   NAD + (S)-3-Hydroxydodecanoyl-CoA <-> NADH + H+ + 3-Oxododecanoyl-CoA  (cytosol)
   Genes: (peg.2986) or (peg.3354)

398. Dipeptide transport via ABC system (cgly) (rxn05539), EC 3.6.3.23, 3.A.1.5.-
   H2O [cytosol] + ATP [cytosol] + Cys-Gly [extracellular] -> ADP [cytosol] + Phosphate [cytosol] + H+ [cytosol] + Cys-Gly [cytosol]
   Genes: (peg.1954 and peg.1955) or (peg.3985)

399. L-Proline-ABC transport (rxn05165), EC 3.6.3.22
   H2O [cytosol] + ATP [cytosol] + L-Proline [extracellular] -> ADP [cytosol] + Phosphate [cytosol] + H+ [cytosol] + L-Proline [cytosol]
   Genes: (peg.1550 and peg.1551 and peg.1552) or (peg.185) or (peg.1958 and peg.1959 and peg.1960) or (peg.2832)

400. Gly-Phe ABC transporters (rxn12850), EC 3.A.1.5.-
   H2O [cytosol] + ATP [cytosol] + Gly-Phe [extracellular] -> ADP [cytosol] + Phosphate [cytosol] + Gly-Phe [cytosol]
   Genes: (peg.1954 and peg.1955) or (peg.3985)

401. phosphatidylglycerol phosphate phosphatase (n-C14:0) (rxn09101), EC 3.1.3.27
   H2O + Phosphatidylglycerophosphate didodecanoyl -> Phosphate + H+ + Phosphatidylglycerol didodecanoyl  (cytosol)
   Genes: peg.2357

402. Hypoxanthine:oxygen oxidoreductase (rxn01298), EC 1.17.3.2
   H2O + O2 + HYXN -> H2O2 + XAN  (cytosol)
   Genes: peg.560

403. ammonium transport out via K+ antiport (rxn10868)
   NH3 [extracellular] + K+ [cytosol] <-> NH3 [cytosol] + K+ [extracellular]
   Genes: peg.1964

404. ATP:nucleoside-diphosphate phosphatransferase (rxn01353), EC 2.7.4.6
   ATP + dGDP <-> ADP + dGTP  (cytosol)
   Genes: peg.2833

405. 2',3'-Cyclic AMP 3'-nucleotidohydrolase (rxn02521), EC 3.1.4.16
   H2O + 2',3'-Cyclic AMP -> 3'-AMP  (cytosol)
   Genes: peg.3991

406. FACOAL150(ISO) (rxn05249), EC 6.2.1.3
   ATP + CoA + H+ + fa3 -> PPi + AMP + fa3coa  (cytosol)
   Genes: (peg.1859) or (peg.2930) or (peg.380)

407. (S)-3-Hydroxydodecanoyl-CoA hydro-lyase (rxn02911), EC 4.2.1.17
   (S)-3-Hydroxydodecanoyl-CoA <-> H2O + (2E)-Dodecenoyl-CoA  (cytosol)
   Genes: (peg.2288) or (peg.400) or (peg.676) or (peg.681) or (peg.966)

408. phosphatidylglycerol phosphate phosphatase (n-C18:1) (rxn09107), EC 3.1.3.27
   H2O + Phosphatidylglycerophosphate dioctadec-11-enoyl -> Phosphate + H+ + Phosphatidylglycerol dioctadec-11-enoyl  (cytosol)
   Genes: peg.2357

409. Putrescine-ABC transport (rxn05163), EC 3.6.3.31
   H2O [cytosol] + ATP [cytosol] + Putrescine [extracellular] -> ADP [cytosol] + Phosphate [cytosol] + H+ [cytosol] + Putrescine [cytosol]
   Genes: peg.2016 and peg.2017 and peg.2018 and peg.2019 and peg.3296 and peg.3297 and peg.3298 and peg.3299

410. 4-oxalocrotonate tautomerase (rxn02788), EC 5.3.2.-
   2-Hydroxymuconate <-> 4-Oxalocrotonate  (cytosol)
   Genes: peg.1608

411. (S)-Hydroxyoctanoyl-CoA hydro-lyase (rxn03247), EC 4.2.1.17
   (S)-Hydroxyoctanoyl-CoA <-> H2O + (2E)-Octenoyl-CoA  (cytosol)
   Genes: (peg.2288) or (peg.400) or (peg.676) or (peg.681) or (peg.966)

412. (S)-Dihydroorotate:oxygen oxidoreductase (rxn01360), EC 1.3.3.1
   O2 + S-Dihydroorotate -> H2O2 + Orotate  (cytosol)
   Genes: peg.2973

413. trans,trans-Farnesyl-diphosphate:isopentenyl-diphosphate (rxn01486), EC 2.5.1.29
   Isopentenyldiphosphate + Farnesyldiphosphate -> PPi + Geranylgeranyl diphosphate  (cytosol)
   Genes: (peg.1086) or (peg.1179)

414. GGTT (rxn05287), EC 2.5.1.81
   Isopentenyldiphosphate + Geranylgeranyl diphosphate -> PPi + pendp  (cytosol)
   Genes: (peg.1086) or (peg.1179)

415. PPTT (rxn03892), EC 2.5.1.33
   Isopentenyldiphosphate + pendp -> PPi + all-trans-Hexaprenyl diphosphate  (cytosol)
   Genes: (peg.1086) or (peg.1179)

416. trans-hexaprenyltranstransferase (rxn03891), EC 2.5.1.30
   Isopentenyldiphosphate + all-trans-Hexaprenyl diphosphate -> PPi + all-trans-Heptaprenyl diphosphate  (cytosol)
   Genes: (peg.1086) or (peg.1179)

417. rxn12008, EC 2.5.1.-
   Isopentenyldiphosphate + all-trans-Heptaprenyl diphosphate -> PPi + Farnesylfarnesylgeraniol  (cytosol)
   Genes: (peg.1086) or (peg.1179)

418. (S)-3-Hydroxytetradecanoyl-CoA:NAD+ oxidoreductase (rxn06777), EC 1.1.1.35
   NAD + (S)-3-Hydroxytetradecanoyl-CoA <-> NADH + H+ + 3-Oxotetradecanoyl-CoA  (cytosol)
   Genes: (peg.2986) or (peg.3354)

419. Dipeptide transport via ABC system (ala-thr) (rxn05545), EC 3.A.1.5.-
   H2O [cytosol] + ATP [cytosol] + ala-L-Thr-L [extracellular] -> ADP [cytosol] + Phosphate [cytosol] + H+ [cytosol] + ala-L-Thr-L [cytosol]
   Genes: (peg.1954 and peg.1955) or (peg.3985)

420. isotetradecanoyl-Phosphatidylglycerophosphate phosphohydrolase (rxn10267), EC 3.1.3.27
   H2O + Diisotetradecanoylphosphatidylglycerophosphate -> Phosphate + H+ + Diisotetradecanoylphosphatidylglycerol  (cytosol)
   Genes: peg.2357

421. Potassium uptake (rxn05206), EC 1.A.1.-.-
   K+ [extracellular] <-> K+ [cytosol]
   Genes: (peg.1061) or (peg.1104) or (peg.2277) or (peg.3491)

422. adenylate kinase (Inorganic triphosphate) (rxn10052), EC 2.7.4.3
   AMP + H+ + Triphosphate <-> ADP + PPi  (cytosol)
   Genes: (peg.2218) or (peg.920)

423. Carbonic acid hydro-lyase (rxn00102), EC 4.2.1.1
   H+ + H2CO3 <-> H2O + CO2  (cytosol)
   Genes: peg.4163

424. 5'-nucleotidase (dUMP) (rxn01521), EC 3.1.3.5
   H2O + dUMP -> Phosphate + H+ + Deoxyuridine  (cytosol)
   Genes: (peg.2970) or (peg.3337)

425. Dipeptide transport via ABC system (ala-glu) (rxn05541), EC 3.A.1.5.-
   H2O [cytosol] + ATP [cytosol] + ala-L-glu-L [extracellular] -> ADP [cytosol] + Phosphate [cytosol] + H+ [cytosol] + ala-L-glu-L [cytosol]
   Genes: (peg.1954 and peg.1955) or (peg.3985)

426. Dipeptide transport via ABC system (gly-gln) (rxn05547), EC 3.6.3.23, 3.A.1.5.-
   H2O [cytosol] + ATP [cytosol] + Gly-Gln [extracellular] -> ADP [cytosol] + Phosphate [cytosol] + H+ [cytosol] + Gly-Gln [cytosol]
   Genes: (peg.1954 and peg.1955) or (peg.3985)

427. Dipeptide transport via ABC system (gly-pro-L) (rxn05538), EC 3.A.1.5.-
   H2O [cytosol] + ATP [cytosol] + gly-pro-L [extracellular] -> ADP [cytosol] + Phosphate [cytosol] + H+ [cytosol] + gly-pro-L [cytosol]
   Genes: (peg.1954 and peg.1955) or (peg.3985)

428. aminopeptidase (rxn12638)
   H2O + gly-pro-L -> Glycine + H+ + L-Proline  (cytosol)
   Genes: (peg.2842) or (peg.3601) or (peg.4165) or (peg.4210)

429. ITP:cytidine 5'-phosphotransferase (rxn00707), EC 2.7.1.48
   ITP + Cytidine <-> CMP + IDP  (cytosol)
   Genes: peg.241

430. Nicotinate D-ribonucleotide phosphohydrolase (rxn02400), EC 3.1.3.5
   H2O + Nicotinate ribonucleotide -> Phosphate + H+ + Nicotinate D-ribonucleoside  (cytosol)
   Genes: peg.2970

431. Nicotinate D-ribonucleoside:orthophosphate ribosyltransferase (rxn01647), EC 2.4.2.1
   Phosphate + Nicotinate D-ribonucleoside <-> Niacin + Ribose 1-phosphate  (cytosol)
   Genes: peg.1250

432. N-Ribosylnicotinamide:orthophosphate ribosyltransferase (rxn01646), EC 2.4.2.1
   Phosphate + N-Ribosylnicotinamide <-> Nicotinamide + Ribose 1-phosphate  (cytosol)
   Genes: peg.1250

433. L-Glutamate-ABC transport (rxn05146), EC 3.6.3.21
   H2O [cytosol] + ATP [cytosol] + L-Glutamate [extracellular] -> ADP [cytosol] + Phosphate [cytosol] + L-Glutamate [cytosol] + H+ [cytosol]
   Genes: peg.3126 and peg.3127 and peg.3128 and peg.3129

434. cadminum transport out via antiport (rxn05517)
   H+ [extracellular] + K+ [extracellular] + Cd2+ [cytosol] <-> H+ [cytosol] + K+ [cytosol] + Cd2+ [extracellular]
   Genes: peg.1798

435. Nicotinamide ribonucleotide phosphohydrolase (rxn01670), EC 3.1.3.5
   H2O + Nicotinamide ribonucleotide -> Phosphate + H+ + N-Ribosylnicotinamide  (cytosol)
   Genes: peg.2970

436. Dipeptide transport via ABC system (gly-asn) (rxn05546), EC 3.A.1.5.-
   H2O [cytosol] + ATP [cytosol] + gly-asn-L [extracellular] -> ADP [cytosol] + Phosphate [cytosol] + H+ [cytosol] + gly-asn-L [cytosol]
   Genes: (peg.1954 and peg.1955) or (peg.3985)

437. Pyrophosphate phosphohydrolase (rxn00001), EC 3.6.1.1
   H2O + PPi -> 2 Phosphate + 2 H+  (cytosol)
   Genes: peg.3746

438. (S)-Hydroxydecanoyl-CoA:NAD+ oxidoreductase (rxn03244), EC 1.1.1.35
   NAD + (S)-Hydroxydecanoyl-CoA <-> NADH + H+ + 3-Oxodecanoyl-CoA  (cytosol)
   Genes: (peg.2986) or (peg.3354)

439. PIt6 (rxn05312), EC 2.A.20.-.-
   Phosphate [cytosol] + H+ [cytosol] -> Phosphate [extracellular] + H+ [extracellular]
   Genes: peg.1388

440. FACOAL170(anteiso) (rxn05251), EC 6.2.1.3
   ATP + CoA + H+ + fa12 -> PPi + AMP + fa12coa  (cytosol)
   Genes: (peg.1859) or (peg.2930) or (peg.380)

441. cadmium transport out via ABC system (rxn05516), EC 3.6.3.3, 3.6.3.46, 3.A.3.-.-
   H2O [cytosol] + ATP [cytosol] + Cd2+ [cytosol] -> ADP [cytosol] + Phosphate [cytosol] + H+ [cytosol] + Cd2+ [extracellular]
   Genes: (peg.260) or (peg.697)

442. Taurine-ABC transport (rxn05172), EC 3.6.3.36, 3.A.1.17.-
   H2O [cytosol] + ATP [cytosol] + Taurine [extracellular] -> ADP [cytosol] + Phosphate [cytosol] + H+ [cytosol] + Taurine [cytosol]
   Genes: peg.580 and peg.581 and peg.582

443. isopentadecanoyl-Phosphatidylglycerophosphate phosphohydrolase (rxn10268), EC 3.1.3.27
   H2O + Diisopentadecanoylphosphatidylglycerophosphate -> Phosphate + H+ + Diisopentadecanoylphosphatidylglycerol  (cytosol)
   Genes: peg.2357

444. GTP 7,8-8,9-dihydrolase (rxn00299), EC 3.5.4.16
   H2O + GTP -> Formate + H+ + 7,8-Dihydroneopterin 3'-triphosphate  (cytosol)
   Genes: peg.1763

445. Formate:NAD+ oxidoreductase (rxn00371), EC 1.2.1.2
   NAD + Formate -> NADH + CO2  (cytosol)
   Genes: peg.1166

446. 2-Amino-4-hydroxy-6-(erythro-1,2,3-trihydroxypropyl) (rxn03167), EC 3.1.3.1
   3 H2O + 7,8-Dihydroneopterin 3'-triphosphate -> 3 Phosphate + 3 H+ + Dihydroneopterin  (cytosol)
   Genes: GAPFILLING

447. salicylate,NADH:oxygen oxidoreductase (rxn04748), EC 1.14.13.1
   NADH + O2 + 2 H+ + m-Cresotic acid -> H2O + NAD + CO2 + 4-Methylcatechol  (cytosol)
   Genes: peg.3526

448. Phosphoenolpyruvate:UDP-N-acetyl-D-glucosamine (rxn00461), EC 2.5.1.7
   UDP-N-acetylglucosamine + Phosphoenolpyruvate <-> Phosphate + H+ + UDP-N-acetylglucosamine enolpyruvate  (cytosol)
   Genes: peg.5

449. UDP-N-acetylmuramate:NADP+ oxidoreductase (rxn02285), EC 1.1.1.158, 1.3.1.98
   NADPH + H+ + UDP-N-acetylglucosamine enolpyruvate -> NADP + UDP-MurNAc  (cytosol)
   Genes: peg.1613 and peg.1615

450. Acetoin dehydrogenase (rxn09953), EC 2.3.1.190
   NAD + CoA + ACTN <-> NADH + Acetyl-CoA + H+ + Acetaldehyde  (cytosol)
   Genes: peg.4238 and peg.4239 and peg.4240

451. Acetyl-CoA:carbon-dioxide ligase (ADP-forming) (rxn00533), EC 6.4.1.2
   ATP + Acetyl-CoA + H2CO3 <-> ADP + Phosphate + H+ + Malonyl-CoA  (cytosol)
   Genes: peg.2944

452. ATP:dTMP phosphotransferase (rxn01517), EC 2.7.4.4
   ATP + dUMP <-> ADP + dUDP  (cytosol)
   Genes: peg.2070

453. Dipeptide transport via ABC system (ala-gln) (rxn05540), EC 3.6.3.23, 3.A.1.5.-
   H2O [cytosol] + ATP [cytosol] + Ala-Gln [extracellular] -> ADP [cytosol] + Phosphate [cytosol] + H+ [cytosol] + Ala-Gln [cytosol]
   Genes: (peg.1954 and peg.1955) or (peg.3985)

454. D-AlanineD-Alanine ligase (ADP-forming) (rxn00851), EC 6.3.2.4
   ATP + 2 D-Alanine -> ADP + Phosphate + H+ + Ala-Ala  (cytosol)
   Genes: peg.1616

455. UDP-N-acetylmuramoyl-L-alanyl-D-glutamyl-meso-2,6- (rxn03164), EC 6.3.2.15
   ATP + Ala-Ala + UDP-N-acetylmuramoyl-L-alanyl-D-gamma-glutamyl-meso-2-6-diaminopimelate -> ADP + Phosphate + H+ + UDP-N-acetylmuramoyl-L-alanyl-D-glutamyl-6-carboxy-L-lysyl-D-alanyl- D-alanine  (cytosol)
   Genes: peg.1598

456. dihydoorotic acid dehydrogenase (quinone8) (rxn08335), EC 1.3.3.1, 1.3.5.2
   S-Dihydroorotate + Ubiquinone-8 -> Orotate + Ubiquinol-8  (cytosol)
   Genes: peg.2973

457. L-Isoleucine-ABC transport (rxn05179), EC 3.6.3.22
   H2O [cytosol] + ATP [cytosol] + L-Isoleucine [extracellular] -> ADP [cytosol] + Phosphate [cytosol] + H+ [cytosol] + L-Isoleucine [cytosol]
   Genes: peg.2463

458. nitrite transport in via proton symport (rxn05625)
   H+ [extracellular] + Nitrite [extracellular] <-> H+ [cytosol] + Nitrite [cytosol]
   Genes: (peg.47) or (peg.880)

459. Ferrocytochrome-c:oxygen oxidoreductase (rxn00567), EC 1.7.2.1
   H2O + Cytochrome c3+ + NO <-> 2 H+ + Nitrite + Cytochrome c2+  (cytosol)
   Genes: peg.173

460. cytochrome-c oxidase (H+/e- = 2) (rxn10043), EC 1.9.3.1
   0.5 O2 [cytosol] + 6 H+ [cytosol] + 2 Cytochrome c2+ [cytosol] <-> H2O [cytosol] + 4 H+ [extracellular] + 2 Cytochrome c3+ [cytosol]
   Genes: (peg.1303 and peg.3145 and peg.3893) or (peg.1794 and peg.3145 and peg.3893)

461. ATP phosphohydrolase (protein-secreting) (rxn00062), EC 3.6.1.3
   H2O + ATP -> ADP + Phosphate + H+  (cytosol)
   Genes: none (spontaneous)

462. 2-Oxo-4-methyl-3-carboxypentanoate decarboxylation (rxn01208)
   H+ + 2-isopropyl-3-oxosuccinate -> CO2 + 4MOP  (cytosol)
   Genes: none (spontaneous)

463. H2Ot5 (rxn05319)
   H2O [cytosol] -> H2O [extracellular]
   Genes: none (spontaneous)

464. CO2 transport via diffusion (rxn05467)
   CO2 [extracellular] <-> CO2 [cytosol]
   Genes: none (spontaneous)

465. O2 transport via diffusion (rxn05468)
   O2 [extracellular] <-> O2 [cytosol]
   Genes: none (spontaneous)

466. L-glutamate 5-semialdehyde dehydratase (spontaneous) (rxn02374)
   L-Glutamate5-semialdehyde -> H2O + H+ + 1-Pyrroline-5-carboxylate  (cytosol)
   Genes: none (spontaneous)

467. rxn05116
   H+ + 2-Amino-3-oxo-4-phosphonooxybutyrate -> CO2 + 3-Amino-2-oxopropyl phosphate  (cytosol)
   Genes: none (spontaneous)

468. rxn03012, EC 3.5.99.-
   L-2-Amino-6-oxopimelate -> H2O + H+ + tetrahydrodipicolinate  (cytosol)
   Genes: none (spontaneous)

469. carbamate hydro-lyase (rxn05064), EC 4.2.1.104
   2 H+ + Carbamate <-> CO2 + NH3  (cytosol)
   Genes: none (spontaneous)

470. L-2-amino-3-oxobutanoate decarboxylation (spontaneous) (rxn02666)
   H+ + L-2-Amino-acetoacetate -> CO2 + Aminoacetone  (cytosol)
   Genes: none (spontaneous)

471. rxn04457
   H+ + 5-Hydroxy-2-oxo-4-ureido-2,5-dihydro-1H-imidazole-5-carboxylate -> CO2 + (R)-Allantoin  (cytosol)
   Genes: none (spontaneous)

472. rxn04456, EC 4.1.1.-
   H+ + 5-Hydroxy-2-oxo-4-ureido-2,5-dihydro-1H-imidazole-5-carboxylate -> CO2 + Allantoin  (cytosol)
   Genes: none (spontaneous)

473. 2-Aminoadipate 6-semialdehyde (rxn01664), EC 1.4.1.18
   2-Aminoadipate 6-semialdehyde -> H2O + H+ + delta1-Piperideine-6-L-carboxylate  (cytosol)
   Genes: none (spontaneous)

474. 6-Amino-2-oxohexanoate cyclation (rxn02916)
   2-Oxo-6-aminocaproate -> H2O + H+ + delta1-Piperideine-2-carboxylate  (cytosol)
   Genes: none (spontaneous)

475. Urea transport via facilitate diffusion (rxn05667)
   Urea [extracellular] <-> Urea [cytosol]
   Genes: none (spontaneous)

476. magnesium transport via ABC system (rxn10571), EC 3.6.3.2, 7.2.2.m
   H2O [cytosol] + ATP [cytosol] + Mg_Mg [extracellular] -> ADP [cytosol] + Phosphate [cytosol] + H+ [cytosol] + Mg_Mg [cytosol]
   Genes: UNIVERSAL

477. Fe3+-ABC transport (rxn05195), EC 3.6.3.30, 7.2.2.e
   H2O [cytosol] + ATP [cytosol] + fe3 [extracellular] -> ADP [cytosol] + Phosphate [cytosol] + H+ [cytosol] + fe3 [cytosol]
   Genes: UNIVERSAL

478. iron (II) transport via ABC system (rxn05555)
   H2O [cytosol] + ATP [cytosol] + Fe2+ [extracellular] -> ADP [cytosol] + Phosphate [cytosol] + H+ [cytosol] + Fe2+ [cytosol]
   Genes: UNIVERSAL

479. UDP-2,3-bis(3-hydroxytetradecanoyl)glucosamine diphosphatase (rxn03130), EC 3.6.1.-
   H2O + UDP-2,3-bis(3-hydroxytetradecanoyl)glucosamine -> UMP + Lipid X  (cytosol)
   Genes: INITIALGAPFILLING

480. alpha-ribazole 5-phosphate phosphatase (rxn03150), EC 3.1.3.73
   H2O + alpha-Ribazole 5'-phosphate -> Phosphate + H+ + alpha-Ribazole  (cytosol)
   Genes: INITIALGAPFILLING

481. Octaprenyl-hydroxybenzoate decarboxylase (rxn03393), EC 4.1.1.-
   H+ + 3-Octaprenyl-4-hydroxybenzoate -> CO2 + 2-Octaprenylphenol  (cytosol)
   Genes: INITIALGAPFILLING

482. sedoheptulose 7-phosphate isomerase (rxn03917), EC 5.-.-.-
   Sedoheptulose7-phosphate <-> D-Glycero-D-manno-heptose7-phosphate  (cytosol)
   Genes: INITIALGAPFILLING

483. D-glycero-D-manno-heptose 7-phosphate kinase (rxn03918), EC 2.7.-.-
   ATP + D-Glycero-D-manno-heptose7-phosphate <-> ADP + D-Glycero-D-manno-heptose1-7-bisphosphate  (cytosol)
   Genes: INITIALGAPFILLING

484. D-glycero-D-manno-heptose 1,7-bisphosphate phosphatase (rxn03919), EC 3.1.-.-
   H2O + D-Glycero-D-manno-heptose1-7-bisphosphate -> Phosphate + H+ + D-Glycero-D-manno-heptose1-phosphate  (cytosol)
   Genes: INITIALGAPFILLING

485. D-glycero-D-manno-hepose 1-phosphate adenyltransferase (rxn03916), EC 2.7.-.-
   ATP + D-Glycero-D-manno-heptose1-phosphate <-> PPi + ADP-D-glycero-D-manno-heptose  (cytosol)
   Genes: INITIALGAPFILLING

486. ADP-D-glycero-D-manno-heptose 6-epimerase (rxn03511), EC 5.1.3.20
   ADP-D-glycero-D-manno-heptose <-> ADP-L-glycero-D-manno-heptose  (cytosol)
   Genes: INITIALGAPFILLING

487. heptosyltransferase I (LPS core synthesis) (rxn08710), EC 2.4.1.-
   kdo2-lipid a + ADP-L-glycero-D-manno-heptose <-> ADP + heptosyl-kdo2-lipidA  (cytosol)
   Genes: INITIALGAPFILLING

488. heptosyltransferase II (LPS core synthesis) (rxn08711), EC 2.4.1.-
   ADP-L-glycero-D-manno-heptose + heptosyl-kdo2-lipidA <-> ADP + heptosyl-heptosyl-kdo2-lipidA  (cytosol)
   Genes: INITIALGAPFILLING

489. LPS heptose kinase I (LPS core synthesis) (rxn08708), EC 2.7.-.-
   ATP + heptosyl-heptosyl-kdo2-lipidA <-> ADP + phospho-heptosyl-heptosyl-kdo2-lipidA  (cytosol)
   Genes: INITIALGAPFILLING

490. heptosyltransferase III (LPS core synthesis) (rxn08712), EC 2.4.1.-
   ADP-L-glycero-D-manno-heptose + phospho-heptosyl-heptosyl-kdo2-lipidA <-> ADP + heptosyl-phospho-heptosyl-heptosyl-kdo2-lipidA  (cytosol)
   Genes: INITIALGAPFILLING

491. LPS heptose kinase II (LPS core synthesis) (rxn08709)
   ATP + heptosyl-phospho-heptosyl-heptosyl-kdo2-lipidA <-> ADP + phospho-heptosyl-phospho-heptosyl-heptosyl-kdo2-lipidA  (cytosol)
   Genes: INITIALGAPFILLING

492. 3-deoxy-D-manno-octulosonic acid transferase III (LPS core biosynthesis) (rxn08954)
   CMP-KDO + phospho-heptosyl-phospho-heptosyl-heptosyl-kdo2-lipidA <-> CMP + kdo-phospho-heptosyl-phospho-heptosyl-heptosyl-kdo2-lipidA  (cytosol)
   Genes: INITIALGAPFILLING

493. dTDP-6-deoxy-L-mannose:NADP+ 4-oxidoreductase (rxn02003), EC 1.1.1.133
   NADP + dTDP-rhamnose <-> NADPH + H+ + dTDP-4-oxo-L-rhamnose  (cytosol)
   Genes: INITIALGAPFILLING

494. dTDP-4-dehydro-6-deoxy-D-glucose 3,5-epimerase (rxn02000), EC 5.1.3.13
   dTDP-4-oxo-6-deoxy-D-glucose <-> dTDP-4-oxo-L-rhamnose  (cytosol)
   Genes: INITIALGAPFILLING

495. Endotoxin Synthesis (myristoyl transferase) (rxn06848), EC 2.3.1.-
   Lauroyl-KDO2-lipid IV(A) + Myristoyl-ACP -> kdo2-lipid a + ACP  (cytosol)
   Genes: INITIALGAPFILLING

496. UTP:alpha-D-glucose-1-phosphate uridylyltransferase (rxn00213), EC 2.7.7.9
   UTP + Glucose-1-phosphate <-> PPi + UDP-glucose  (cytosol)
   Genes: GAPFILLING

497. alpha-D-Glucose 1-phosphate 1,6-phosphomutase (rxn00704), EC 5.4.2.5
   Glucose-1-phosphate <-> D-glucose-6-phosphate  (cytosol)
   Genes: GAPFILLING

498. alpha-D-Glucose 6-phosphate ketol-isomerase (rxn01977), EC 5.1.3.15
   D-glucose-6-phosphate <-> beta-D-Glucose 6-phosphate  (cytosol)
   Genes: peg.2565

499. chorismate pyruvate-lyase (4-hydroxybenzoate-forming) (rxn00966), EC 4.1.3.40
   Chorismate -> Pyruvate + 4-Hydroxybenzoate  (cytosol)
   Genes: GAPFILLING

500. glycolaldehyde:NAD+ oxidoreductase (rxn00979), EC 1.2.1.21
   H2O + NAD + Glycolaldehyde <-> NADH + 2 H+ + Glycolate  (cytosol)
   Genes: GAPFILLING

501. (S)-2-Hydroxy-acid:oxygen 2-oxidoreductase (rxn00333), EC 1.1.3.15
   O2 + Glycolate -> H2O2 + Glyoxalate  (cytosol)
   Genes: peg.3320

502. ATP:deoxyadenosine 5'-phosphotransferase (rxn01508), EC 2.7.1.76
   ATP + Deoxyadenosine <-> ADP + dAMP  (cytosol)
   Genes: GAPFILLING

503. 5,10-Methylenetetrahydrofolate:dUMP C-methyltransferase (rxn01520), EC 2.1.1.45
   5-10-Methylenetetrahydrofolate + dUMP -> dTMP + Dihydrofolate  (cytosol)
   Genes: GAPFILLING

504. dTTP:alpha-D-glucose-1-phosphate thymidylyltransferase (rxn01675), EC 2.7.7.33
   Glucose-1-phosphate + TTP <-> PPi + dTDPglucose  (cytosol)
   Genes: GAPFILLING

505. dTDPglucose 4,6-hydro-lyase (rxn01997), EC 4.2.1.46
   dTDPglucose -> H2O + dTDP-4-oxo-6-deoxy-D-glucose  (cytosol)
   Genes: INITIALGAPFILLING

506. Protoporphyrinogen-IX:oxygen oxidoreductase (rxn02304), EC 1.3.3.4
   3 O2 + 2 ProtoporphyrinogenIX <-> 6 H2O + 2 Protoporphyrin  (cytosol)
   Genes: GAPFILLING

507. 3-Deoxy-D-manno-octulosonate-8-phosphate 8-phosphohydrolase (rxn02404), EC 3.1.3.45
   H2O + 3-Deoxy-D-manno-octulosonate8-phosphate -> Phosphate + H+ + KDO  (cytosol)
   Genes: GAPFILLING

508. pyrimidine phosphatase (rxn05039), EC 3.1.3.-
   H2O + 5-Amino-6--5-phosphoribitylaminouracil -> Phosphate + H+ + 4--1-D-Ribitylamino-5-aminouracil  (cytosol)
   Genes: GAPFILLING

509. Cobalt-ABC transport (rxn05166)
   H2O [cytosol] + ATP [cytosol] + Co2+ [extracellular] -> ADP [cytosol] + Phosphate [cytosol] + H+ [cytosol] + Co2+ [cytosol]
   Genes: GAPFILLING

510. (S)-2-methylbutanoyl-CoA:enzyme N6-(dihydrolipoyl)lysine (rxn06335), EC 2.3.1.168
   Dihydrolipoamide + 2-Methylbutyryl-CoA <-> CoA + S-(2-Methylbutanoyl)-dihydrolipoamide-E  (cytosol)
   Genes: GAPFILLING

511. 3-methylbutanoyl-CoA:enzyme N6-(dihydrolipoyl)lysine (rxn06586), EC 2.3.1.168
   Dihydrolipoamide + Isovaleryl-CoA <-> CoA + S-(3-Methylbutanoyl)-dihydrolipoamide-E  (cytosol)
   Genes: GAPFILLING

512. Thiamine transport in via proton symport (rxn09657)
   H+ [extracellular] + Thiamin [extracellular] -> H+ [cytosol] + Thiamin [cytosol]
   Genes: GAPFILLING

513. ATP:thiamin pyrophosphotransferase (rxn00440), EC 2.7.6.2
   ATP + Thiamin <-> AMP + TPP  (cytosol)
   Genes: GAPFILLING

514. calcium transport via ABC system (rxn10447), EC 3.6.3.-
   H2O [cytosol] + ATP [cytosol] + Ca2+ [extracellular] -> ADP [cytosol] + Phosphate [cytosol] + Ca2+ [cytosol] + H+ [cytosol]
   Genes: GAPFILLING

515. ATP:selenide, water phosphotransferase (rxn02569), EC 2.7.9.3
   H2O + ATP + Selenide <-> Phosphate + AMP + 2 H+ + Selenophosphate  (cytosol)
   Genes: peg.2425

516. ATP pyrophosphate-lyase (cyclizing) (rxn00065), EC 4.6.1.1
   ATP -> PPi + cAMP  (cytosol)
   Genes: (peg.82) or (peg.1117) or (peg.594) or (peg.655) or (peg.3673) or (peg.3178) or (peg.3183) or (peg.4099)

517. Carnityl-CoA dehydratse (rxn08258), EC 4.2.1.-, 4.2.1.149
   Carnitinyl-CoA <-> H2O + crotonobetainyl-CoA  (cytosol)
   Genes: peg.3355

518. choline dehydrogenase (rxn10770), EC 1.1.1.1
   NAD + Choline <-> NADH + H+ + Betaine aldehyde  (cytosol)
   Genes: peg.1507

519. ZN2t4 (rxn05315)
   Zn2+ [cytosol] + H+ [extracellular] + K+ [extracellular] <-> Zn2+ [extracellular] + H+ [cytosol] + K+ [cytosol]
   Genes: peg.1798

520. Zinc-ABC transport (rxn05150), EC 3.A.1.15.-, 7.2.2.s
   H2O [cytosol] + ATP [cytosol] + Zn2+ [extracellular] -> ADP [cytosol] + Phosphate [cytosol] + Zn2+ [cytosol] + H+ [cytosol]
   Genes: peg.1404 and peg.1405 and peg.1407

521. Copper transport via ABC system (rxn10481)
   H2O [cytosol] + ATP [cytosol] + Cu2+ [extracellular] -> ADP [cytosol] + Phosphate [cytosol] + Cu2+ [cytosol] + H+ [cytosol]
   Genes: (peg.260) or (peg.3788) or (peg.697)

522. Copper export via ATPase (rxn05528), EC 3.6.3.-, 3.6.3.4, 3.A.3.-.-
   H2O [cytosol] + ATP [cytosol] + Cu2+ [cytosol] -> ADP [cytosol] + Phosphate [cytosol] + Cu2+ [extracellular] + H+ [cytosol]
   Genes: (peg.260) or (peg.3788) or (peg.697)

523. D-Ribose ABC transport (rxn05160), EC 3.6.3.17
   H2O [cytosol] + ATP [cytosol] + D-Ribose [extracellular] -> ADP [cytosol] + Phosphate [cytosol] + H+ [cytosol] + D-Ribose [cytosol]
   Genes: peg.210 and peg.211

524. D-ribose transport out via ABC system (rxn05644), EC 3.A.1.2.-
   H2O [cytosol] + ATP [cytosol] + D-Ribose [cytosol] -> ADP [cytosol] + Phosphate [cytosol] + H+ [cytosol] + D-Ribose [extracellular]
   Genes: peg.210 and peg.211

525. guanylate kinase (GMP:dATP) (rxn09562), EC 2.7.4.8
   dATP + GMP <-> GDP + dADP  (cytosol)
   Genes: (peg.2469) or (peg.888)

526. ATP:nucleoside-diphosphate phosphatransferase (rxn00839), EC 2.7.4.6
   ATP + dADP <-> ADP + dATP  (cytosol)
   Genes: peg.2833